AGORA2 Enterococcus faecalis Fly1: Fatty acid synthesis
Organism: Enterococcus faecalis Fly1
117 reactions and 7 genes.

reaction | equation | compartment | EC | gene rule | PMID
3OAS2M3: 2-methylpropionyl-ACPmalonyl-[acyl-carrier-protein] C-acyltransferase (decarboxylating) | 2-methylpropionyl-ACP,isobutyryl-ACP + H+ + Malonyl-[acyl-carrier protein] -> 4-methyl-3-oxo-pentanoyl-ACP + acyl carrier protein + CO2 | cytosol | 2.3.1.41 | EFKG_RS09990 and (EFKG_RS06070 or EFKG_RS10015) | -
3OAR4M5: 4-methyl-3-oxo-pentanoyl-ACPNADP+ oxidoreductase | 4-methyl-3-oxo-pentanoyl-ACP + H+ + NADPH <-> 4-methyl-3-hydroxy-pentanoyl-ACP + NADP+ | cytosol | 1.1.1.100 | EFKG_RS10010 | -
3OAS3M4: 3-methylbutanoyl-ACPmalonyl-[acyl-carrier-protein] C-acyltransferase (decarboxylating) | 3-methylbutanoyl-ACP,isovaleryl-ACP + H+ + Malonyl-[acyl-carrier protein] -> 5-methyl-3-oxo-hexanoyl-ACP + acyl carrier protein + CO2 | cytosol | 2.3.1.41 | EFKG_RS09990 and (EFKG_RS06070 or EFKG_RS10015) | -
3OAR5M6: 5-methyl-3-oxo-hexanoyl-ACPNADP+ oxidoreductase | 5-methyl-3-oxo-hexanoyl-ACP + H+ + NADPH <-> 5-methyl-3-hydroxy-hexanoyl-ACP + NADP+ | cytosol | 1.1.1.100 | EFKG_RS10010 | -
3HAD5M6: 5-methyl-3-hydroxy-hexanoyl-ACP hydro-lyase | 5-methyl-3-hydroxy-hexanoyl-ACP -> 5-methyl-trans-hex-2-enoyl-ACP + H2O | cytosol | 4.2.1.59 | - | -
EAR5M6x: 5-methyl-trans-hex-2-enoyl-ACPNAD+ oxidoreductase (A-specific) | 5-methyl-trans-hex-2-enoyl-ACP + H+ + NADH -> 5-methyl-hexanoyl-ACP + NAD+ | cytosol | 1.3.1.9 | EFKG_RS06065 | -
3OAS5M6: 5-methyl-hexanoyl-ACPmalonyl-[acyl-carrier-protein] C-acyltransferase (decarboxylating) | 5-methyl-hexanoyl-ACP + H+ + Malonyl-[acyl-carrier protein] -> 7-methyl-3-oxo-octanoyl-ACP + acyl carrier protein + CO2 | cytosol | 2.3.1.41 | EFKG_RS09990 and (EFKG_RS06070 or EFKG_RS10015) | -
3OAR7M8: 7-methyl-3-oxo-octanoyl-ACPNADP+ oxidoreductase | 7-methyl-3-oxo-octanoyl-ACP + H+ + NADPH <-> 7-methyl-3-hydroxy-octanoyl-ACP + NADP+ | cytosol | 1.1.1.100 | EFKG_RS10010 | -
3HAD7M8: 7-methyl-3-hydroxy-octanoyl-ACP hydro-lyase | 7-methyl-3-hydroxy-octanoyl-ACP -> 7-methyl-trans-oct-2-enoyl-ACP + H2O | cytosol | 4.2.1.59 | - | -
EAR7M8x: 7-methyl-trans-oct-2-enoyl-ACPNAD+ oxidoreductase (A-specific) | 7-methyl-trans-oct-2-enoyl-ACP + H+ + NADH -> 7-methyl-octanoyl-ACP + NAD+ | cytosol | 1.3.1.9 | EFKG_RS06065 | -
3OAS7M8: 7-methyl-octanoyl-ACPmalonyl-[acyl-carrier-protein] C-acyltransferase (decarboxylating) | 7-methyl-octanoyl-ACP + H+ + Malonyl-[acyl-carrier protein] -> 9-methyl-3-oxo-decanoyl-ACP + acyl carrier protein + CO2 | cytosol | 2.3.1.41 | (EFKG_RS10015 or EFKG_RS06070) and EFKG_RS09990 | -
3OAR9M10: 9-methyl-3-oxo-decanoyl-ACPNADP+ oxidoreductase | 9-methyl-3-oxo-decanoyl-ACP + H+ + NADPH <-> 9-methyl-3-hydroxy-decanoyl-ACP + NADP+ | cytosol | 1.1.1.100 | EFKG_RS10010 | -
3HAD9M10: 9-methyl-3-hydroxy-decanoyl-ACP hydro-lyase | 9-methyl-3-hydroxy-decanoyl-ACP -> 9-methyl-trans-dec-2-enoyl-ACP + H2O | cytosol | 4.2.1.59 | - | -
EAR9M10x: 9-methyl-trans-dec-2-enoyl-ACPNAD+ oxidoreductase (A-specific) | 9-methyl-trans-dec-2-enoyl-ACP + H+ + NADH -> 9-methyl-decanoyl-ACP + NAD+ | cytosol | 1.3.1.9 | EFKG_RS06065 | -
3OAS9M10: 9-methyl-decanoyl-ACPmalonyl-[acyl-carrier-protein] C-acyltransferase (decarboxylating) | 9-methyl-decanoyl-ACP + H+ + Malonyl-[acyl-carrier protein] -> 11-methyl-3-oxo-dodecanoyl-ACP + acyl carrier protein + CO2 | cytosol | 2.3.1.41 | (EFKG_RS06070 or EFKG_RS10015) and EFKG_RS09990 | -
3OAR11M12: 11-methyl-3-oxo-dodecanoyl-ACPNADP+ oxidoreductase | 11-methyl-3-oxo-dodecanoyl-ACP + H+ + NADPH <-> 11-methyl-3-hydroxy-dodecanoyl-ACP + NADP+ | cytosol | 1.1.1.100 | EFKG_RS10010 | -
3HAD11M12: 11-methyl-3-hydroxy-dodecanoyl-ACP hydro-lyase | 11-methyl-3-hydroxy-dodecanoyl-ACP -> 11-methyl-trans-dodec-2-enoyl-ACP + H2O | cytosol | 4.2.1.59 | - | -
EAR11M12x: 11-methyl-trans-dodec-2-enoyl-ACPNAD+ oxidoreductase (A-specific) | 11-methyl-trans-dodec-2-enoyl-ACP + H+ + NADH -> 11-methyl-dodecanoyl-ACP + NAD+ | cytosol | 1.3.1.9 | EFKG_RS06065 | -
3OAS11M12: 11-methyl-dodecanoyl-ACPmalonyl-[acyl-carrier-protein] C-acyltransferase (decarboxylating) | 11-methyl-dodecanoyl-ACP + H+ + Malonyl-[acyl-carrier protein] -> 13-methyl-3-oxo-tetra-decanoyl-ACP + acyl carrier protein + CO2 | cytosol | 2.3.1.41 | (EFKG_RS06070 or EFKG_RS10015) and EFKG_RS09990 | -
3OAR13M14: 13-methyl-3-oxo-tetra-decanoyl-ACPNADP+ oxidoreductase | 13-methyl-3-oxo-tetra-decanoyl-ACP + H+ + NADPH <-> 13-methyl-3-hydroxy-tetra-decanoyl-ACP + NADP+ | cytosol | 1.1.1.100 | EFKG_RS10010 | -
3HAD13M14: 13-methyl-3-hydroxy-tetra-decanoyl-ACP hydro-lyase | 13-methyl-3-hydroxy-tetra-decanoyl-ACP -> 13-methyl-trans-tetra-dec-2-enoyl-ACP + H2O | cytosol | 4.2.1.59 | - | -
EAR13M14x: 13-methyl-trans-tetra-dec-2-enoyl-ACPNAD+ oxidoreductase (A-specific) | 13-methyl-trans-tetra-dec-2-enoyl-ACP + H+ + NADH -> 13-methyl-tetra-decanoyl-ACP + NAD+ | cytosol | 1.3.1.9 | EFKG_RS06065 | -
3OAS13M14: 13-methyl-tetra-decanoyl-ACPmalonyl-[acyl-carrier-protein] C-acyltransferase (decarboxylating) | 13-methyl-tetra-decanoyl-ACP + H+ + Malonyl-[acyl-carrier protein] -> 15-methyl-3-oxo-hexa-decanoyl-ACP + acyl carrier protein + CO2 | cytosol | 2.3.1.41 | EFKG_RS09990 and (EFKG_RS06070 or EFKG_RS10015) | -
3OAR15M16: 15-methyl-3-oxo-hexa-decanoyl-ACPNADP+ oxidoreductase | 15-methyl-3-oxo-hexa-decanoyl-ACP + H+ + NADPH <-> 15-methyl-3-hydroxy-hexa-decanoyl-ACP + NADP+ | cytosol | 1.1.1.100 | EFKG_RS10010 | -
3HAD15M16: 15-methyl-3-hydroxy-hexa-decanoyl-ACP hydro-lyase | 15-methyl-3-hydroxy-hexa-decanoyl-ACP -> 15-methyl-trans-hexa-dec-2-enoyl-ACP + H2O | cytosol | 4.2.1.59 | - | -
EAR15M16x: 15-methyl-trans-hexa-dec-2-enoyl-ACPNAD+ oxidoreductase (A-specific) | 15-methyl-trans-hexa-dec-2-enoyl-ACP + H+ + NADH -> 15-methyl-hexa-decanoyl-ACP + NAD+ | cytosol | 1.3.1.9 | EFKG_RS06065 | -
3OAS4M3O6: 4-methyl-3-oxo-hexanoyl-ACPmalonyl-[acyl-carrier-protein] C-acyltransferase (decarboxylating) | 2-methylbutanoyl-ACP,2-methylbutyryl-ACP + H+ + Malonyl-[acyl-carrier protein] -> 4-methyl-3-oxo-hexanoyl-ACP + acyl carrier protein + CO2 | cytosol | 2.3.1.41 | (EFKG_RS10015 or EFKG_RS06070) and EFKG_RS09990 | -
3OAR4M6: 4-methyl-3-oxo-hexanoyl-ACPNADP+ oxidoreductase | 4-methyl-3-oxo-hexanoyl-ACP + H+ + NADPH <-> 4-methyl-3-hydroxy-hexanoyl-ACP + NADP+ | cytosol | 1.1.1.100 | EFKG_RS10010 | -
3HAD4M6: 4-methyl-3-hydroxy-hexanoyl-ACP hydro-lyase | 4-methyl-3-hydroxy-hexanoyl-ACP -> 4-methyl-trans-hex-2-enoyl-ACP + H2O | cytosol | 4.2.1.59 | - | -
EAR4M6x: 4-methyl-trans-hex-2-enoyl-ACPNAD+ oxidoreductase (A-specific) | 4-methyl-trans-hex-2-enoyl-ACP + H+ + NADH -> 4-methyl-hexanoyl-ACP + NAD+ | cytosol | 1.3.1.9 | EFKG_RS06065 | -
3OAS4M6: 4-methyl-hexanoyl-ACPmalonyl-[acyl-carrier-protein] C-acyltransferase (decarboxylating) | 4-methyl-hexanoyl-ACP + H+ + Malonyl-[acyl-carrier protein] -> 6-methyl-3-oxo-octanoyl-ACP + acyl carrier protein + CO2 | cytosol | 2.3.1.41 | EFKG_RS09990 and (EFKG_RS10015 or EFKG_RS06070) | -
3OAR6M8: 6-methyl-3-oxo-octanoyl-ACPNADP+ oxidoreductase | 6-methyl-3-oxo-octanoyl-ACP + H+ + NADPH <-> 6-methyl-3-hydroxy-octanoyl-ACP + NADP+ | cytosol | 1.1.1.100 | EFKG_RS10010 | -
3HAD6M8: 6-methyl-3-hydroxy-octanoyl-ACP hydro-lyase | 6-methyl-3-hydroxy-octanoyl-ACP -> 6-methyl-trans-oct-2-enoyl-ACP + H2O | cytosol | 4.2.1.59 | - | -
EAR6M8x: 6-methyl-trans-oct-2-enoyl-ACPNAD+ oxidoreductase (A-specific) | 6-methyl-trans-oct-2-enoyl-ACP + H+ + NADH -> 6-methyl-octanoyl-ACP + NAD+ | cytosol | 1.3.1.9 | EFKG_RS06065 | -
3OAS6M8: 6-methyl-octanoyl-ACPmalonyl-[acyl-carrier-protein] C-acyltransferase (decarboxylating) | 6-methyl-octanoyl-ACP + H+ + Malonyl-[acyl-carrier protein] -> 8-methyl-3-oxo-decanoyl-ACP + acyl carrier protein + CO2 | cytosol | 2.3.1.41 | EFKG_RS09990 and (EFKG_RS10015 or EFKG_RS06070) | -
3OAR8M10: 8-methyl-3-oxo-decanoyl-ACPNADP+ oxidoreductase | 8-methyl-3-oxo-decanoyl-ACP + H+ + NADPH <-> 8-methyl-3-hydroxy-decanoyl-ACP + NADP+ | cytosol | 1.1.1.100 | EFKG_RS10010 | -
3HAD8M10: 8-methyl-3-hydroxy-decanoyl-ACP hydro-lyase | 8-methyl-3-hydroxy-decanoyl-ACP -> 8-methyl-trans-dec-2-enoyl-ACP + H2O | cytosol | 4.2.1.59 | - | -
EAR8M10x: 8-methyl-trans-dec-2-enoyl-ACPNAD+ oxidoreductase (A-specific) | 8-methyl-trans-dec-2-enoyl-ACP + H+ + NADH -> 8-methyl-decanoyl-ACP + NAD+ | cytosol | 1.3.1.9 | EFKG_RS06065 | -
3OAS8M10: 8-methyl-decanoyl-ACPmalonyl-[acyl-carrier-protein] C-acyltransferase (decarboxylating) | 8-methyl-decanoyl-ACP + H+ + Malonyl-[acyl-carrier protein] -> 10-methyl-3-oxo-dodecanoyl-ACP + acyl carrier protein + CO2 | cytosol | 2.3.1.41 | (EFKG_RS06070 or EFKG_RS10015) and EFKG_RS09990 | -
3OAR10M12: 10-methyl-3-oxo-dodecanoyl-ACPNADP+ oxidoreductase | 10-methyl-3-oxo-dodecanoyl-ACP + H+ + NADPH <-> 10-methyl-3-hydroxy-dodecanoyl-ACP + NADP+ | cytosol | 1.1.1.100 | EFKG_RS10010 | -
3HAD10M12: 10-methyl-3-hydroxy-dodecanoyl-ACP hydro-lyase | 10-methyl-3-hydroxy-dodecanoyl-ACP -> 10-methyl-trans-dodec-2-enoyl-ACP + H2O | cytosol | 4.2.1.59 | - | -
EAR10M12x: 10-methyl-trans-dodec-2-enoyl-ACPNAD+ oxidoreductase (A-specific) | 10-methyl-trans-dodec-2-enoyl-ACP + H+ + NADH -> 10-methyl-dodecanoyl-ACP + NAD+ | cytosol | 1.3.1.9 | EFKG_RS06065 | -
3OAS10M12: 10-methyl-dodecanoyl-ACPmalonyl-[acyl-carrier-protein] C-acyltransferase (decarboxylating) | 10-methyl-dodecanoyl-ACP + H+ + Malonyl-[acyl-carrier protein] -> 12-methyl-3-oxo-tetra-decanoyl-ACP + acyl carrier protein + CO2 | cytosol | 2.3.1.41 | (EFKG_RS06070 or EFKG_RS10015) and EFKG_RS09990 | -
3OAR12M14: 12-methyl-3-oxo-tetra-decanoyl-ACPNADP+ oxidoreductase | 12-methyl-3-oxo-tetra-decanoyl-ACP + H+ + NADPH <-> 12-methyl-3-hydroxy-tetra-decanoyl-ACP + NADP+ | cytosol | 1.1.1.100 | EFKG_RS10010 | -
3HAD12M14: 12-methyl-3-hydroxy-tetra-decanoyl-ACP hydro-lyase | 12-methyl-3-hydroxy-tetra-decanoyl-ACP -> 12-methyl-trans-tetra-dec-2-enoyl-ACP + H2O | cytosol | 4.2.1.59 | - | -
EAR12M14x: 12-methyl-trans-tetra-dec-2-enoyl-ACPNAD+ oxidoreductase (A-specific) | 12-methyl-trans-tetra-dec-2-enoyl-ACP + H+ + NADH -> 12-methyl-tetra-decanoyl-ACP + NAD+ | cytosol | 1.3.1.9 | EFKG_RS06065 | -
3OAS12M14: 12-methyl-tetra-decanoyl-ACPmalonyl-[acyl-carrier-protein] C-acyltransferase (decarboxylating) | 12-methyl-tetra-decanoyl-ACP + H+ + Malonyl-[acyl-carrier protein] -> 14-methyl-3-oxo-hexa-decanoyl-ACP + acyl carrier protein + CO2 | cytosol | 2.3.1.41 | (EFKG_RS06070 or EFKG_RS10015) and EFKG_RS09990 | -
3OAR14M16: 14-methyl-3-oxo-hexa-decanoyl-ACPNADP+ oxidoreductase | 14-methyl-3-oxo-hexa-decanoyl-ACP + H+ + NADPH <-> 14-methyl-3-hydroxy-hexa-decanoyl-ACP + NADP+ | cytosol | 1.1.1.100 | EFKG_RS10010 | -
3HAD14M16: 14-methyl-3-hydroxy-hexa-decanoyl-ACP hydro-lyase | 14-methyl-3-hydroxy-hexa-decanoyl-ACP -> 14-methyl-trans-hexa-dec-2-enoyl-ACP + H2O | cytosol | 4.2.1.59 | - | -
EAR14M16x: 14-methyl-trans-hexa-dec-2-enoyl-ACPNAD+ oxidoreductase (A-specific) | 14-methyl-trans-hexa-dec-2-enoyl-ACP + H+ + NADH -> 14-methyl-hexa-decanoyl-ACP + NAD+ | cytosol | 1.3.1.9 | EFKG_RS06065 | -
EAR10M11x: 10-methyl-trans-undec-2-enoyl-ACPNAD+ oxidoreductase (A-specific) | 10-methyl-trans-undec-2-enoyl-ACP + H+ + NADH -> 10-methyl-undecanoyl-ACP + NAD+ | cytosol | 1.3.1.9 | EFKG_RS06065 | -
3OAS10M11: 10-methyl-undecanoyl-ACPmalonyl-[acyl-carrier-protein] C-acyltransferase (decarboxylating) | 10-methyl-undecanoyl-ACP + H+ + Malonyl-[acyl-carrier protein] -> 12-methyl-3-oxo-tridecanoyl-ACP + acyl carrier protein + CO2 | cytosol | 2.3.1.41 | EFKG_RS09990 and (EFKG_RS10015 or EFKG_RS06070) | -
3OAR12M13: 12-methyl-3-oxo-tridecanoyl-ACPNADP+ oxidoreductase | 12-methyl-3-oxo-tridecanoyl-ACP + H+ + NADPH <-> 12-methyl-3-hydroxy-tridecanoyl-ACP + NADP+ | cytosol | 1.1.1.100 | EFKG_RS10010 | -
EAR12M13x: 12-methyl-trans-tridec-2-enoyl-ACPNAD+ oxidoreductase (A-specific) | 12-methyl-trans-tridec-2-enoyl-ACP + H+ + NADH -> 12-methyl-tridecanoyl-ACP + NAD+ | cytosol | 1.3.1.9 | EFKG_RS06065 | -
3OAS12M13: 12-methyl-tridecanoyl-ACPmalonyl-[acyl-carrier-protein] C-acyltransferase (decarboxylating) | 12-methyl-tridecanoyl-ACP + H+ + Malonyl-[acyl-carrier protein] -> 14-methyl-3-oxo-pentadecanoyl-ACP + acyl carrier protein + CO2 | cytosol | 2.3.1.41 | (EFKG_RS10015 or EFKG_RS06070) and EFKG_RS09990 | -
3OAR14M15: 14-methyl-3-oxo-pentadecanoyl-ACPNADP+ oxidoreductase | 14-methyl-3-oxo-pentadecanoyl-ACP + H+ + NADPH <-> 14-methyl-3-hydroxy-pentadecanoyl-ACP + NADP+ | cytosol | 1.1.1.100 | EFKG_RS10010 | -
EAR14M15x: 14-methyl-trans-pentadec-2-enoyl-ACPNAD+ oxidoreductase (A-specific) | 14-methyl-trans-pentadec-2-enoyl-ACP + H+ + NADH -> 14-methyl-pentadecanoyl-ACP + NAD+ | cytosol | 1.3.1.9 | EFKG_RS06065 | -
EAR4M5x: 4-methyl-trans-pent-2-enoyl-ACPNAD+ oxidoreductase (A-specific) | 4-methyl-trans-pent-2-enoyl-ACP + H+ + NADH -> 4-methyl-pentanoyl-ACP + NAD+ | cytosol | 1.3.1.9 | EFKG_RS06065 | -
3OAS4M5: 4-methyl-pentanoyl-ACPmalonyl-[acyl-carrier-protein] C-acyltransferase (decarboxylating) | 4-methyl-pentanoyl-ACP + H+ + Malonyl-[acyl-carrier protein] -> 6-methyl-3-oxo-heptanoyl-ACP + acyl carrier protein + CO2 | cytosol | 2.3.1.41 | (EFKG_RS10015 or EFKG_RS06070) and EFKG_RS09990 | -
3OAR6M7: 6-methyl-3-oxo-heptanoyl-ACPNADP+ oxidoreductase | 6-methyl-3-oxo-heptanoyl-ACP + H+ + NADPH <-> 6-methyl-3-hydroxy-heptanoyl-ACP + NADP+ | cytosol | 1.1.1.100 | EFKG_RS10010 | -
EAR6M7x: 6-methyl-trans-hept-2-enoyl-ACPNAD+ oxidoreductase (A-specific) | 6-methyl-trans-hept-2-enoyl-ACP + H+ + NADH -> 6-methyl-heptanoyl-ACP + NAD+ | cytosol | 1.3.1.9 | EFKG_RS06065 | -
3OAS6M7: 6-methyl-heptanoyl-ACPmalonyl-[acyl-carrier-protein] C-acyltransferase (decarboxylating) | 6-methyl-heptanoyl-ACP + H+ + Malonyl-[acyl-carrier protein] -> 8-methyl-3-oxo-nonanoyl-ACP + acyl carrier protein + CO2 | cytosol | 2.3.1.41 | (EFKG_RS10015 or EFKG_RS06070) and EFKG_RS09990 | -
3OAR8M9: 8-methyl-3-oxo-nonanoyl-ACPNADP+ oxidoreductase | 8-methyl-3-oxo-nonanoyl-ACP + H+ + NADPH <-> 8-methyl-3-hydroxy-nonanoyl-ACP + NADP+ | cytosol | 1.1.1.100 | EFKG_RS10010 | -
EAR8M9x: 8-methyl-trans-non-2-enoyl-ACPNAD+ oxidoreductase (A-specific) | 8-methyl-trans-non-2-enoyl-ACP + H+ + NADH -> 8-methyl-nonanoyl-ACP + NAD+ | cytosol | 1.3.1.9 | EFKG_RS06065 | -
3OAS8M9: 8-methyl-nonanoyl-ACPmalonyl-[acyl-carrier-protein] C-acyltransferase (decarboxylating) | 8-methyl-nonanoyl-ACP + H+ + Malonyl-[acyl-carrier protein] -> 10-methyl-3-oxo-undecanoyl-ACP + acyl carrier protein + CO2 | cytosol | 2.3.1.41 | EFKG_RS09990 and (EFKG_RS06070 or EFKG_RS10015) | -
3OAR10M11: 10-methyl-3-oxo-undecanoyl-ACPNADP+ oxidoreductase | 10-methyl-3-oxo-undecanoyl-ACP + H+ + NADPH <-> 10-methyl-3-hydroxy-undecanoyl-ACP + NADP+ | cytosol | 1.1.1.100 | EFKG_RS10010 | -
ECOAH1: 3-hydroxyacyl-CoA dehydratase (3-hydroxybutanoyl-CoA) | (S)-3-hydroxybutanoyl-CoA(4-) <-> crotonoyl-CoA(4-) + H2O | cytosol | 4.2.1.17 | WP_002357164.1 | -
ECOAH12: 3-hydroxyacyl-CoA dehydratase (3-hydroxyisobutyryl-CoA) | 2-Methylprop-2-enoyl-CoA + H2O -> (S)-3-Hydroxyisobutyryl-CoA | cytosol | 4.2.1.17 | WP_002357164.1 | -
ECOAH3: 3-hydroxyacyl-CoA dehydratase (3-hydroxyoctanoyl-CoA) | (S)-3-Hydroxyoctanoyl-CoA <-> H2O + trans-Oct-2-enoyl-CoA | cytosol | 4.2.1.17 | WP_002357164.1 | -
ECOAH4: 3-hydroxyacyl-CoA dehydratase (3-hydroxydecanoyl-CoA) | (S)-3-Hydroxydecanoyl-CoA <-> trans-Dec-2-enoyl-CoA + H2O | cytosol | 4.2.1.17 | WP_002357164.1 | -
ECOAH5: 3-hydroxyacyl-CoA dehydratase (3-hydroxydodecanoyl-CoA) | (S)-3-Hydroxydodecanoyl-CoA <-> trans-Dodec-2-enoyl-CoA + H2O | cytosol | 4.2.1.17 | WP_002357164.1 | -
ECOAH6: 3-hydroxyacyl-CoA dehydratase (3-hydroxytetradecanoyl-CoA) | (S)-3-Hydroxytetradecanoyl-CoA <-> H2O + trans-Tetradec-2-enoyl-CoA | cytosol | 4.2.1.17 | WP_002357164.1 | -
ECOAH7: 3-hydroxyacyl-CoA dehydratase (3-hydroxyhexadecanoyl-CoA) | (S)-3-Hydroxyhexadecanoyl-CoA <-> H2O + trans-Hexadec-2-enoyl-CoA | cytosol | 4.2.1.17 | WP_002357164.1 | -
ECOAH9: 2-Methylprop-2-enoyl-CoA (2-Methylbut-2-enoyl-CoA) | 2-methylcrotonoyl-CoA(4-) + H2O <-> (2S,3S)-3-hydroxy-2-methylbutanoyl-CoA(4-) | cytosol | 4.2.1.17 | WP_002357164.1 | -
FACOAL140i: Fatty-Acid- Coenzyme A Ligase (Tetradecanoate) | ATP + CoA + tetradecanoate (n-C14:0) -> AMP + Diphosphate + Tetradecanoyl-CoA (n-C14:0CoA) | cytosol | 6.2.1.3 | EFKG_RS06610 | -
FACOAL160i: C160 Fatty Acid Activation | ATP + CoA + Hexadecanoate (n-C16:0) -> AMP + Palmitoyl-CoA (n-C16:0CoA) + Diphosphate | cytosol | 6.2.1.3 | EFKG_RS06610 | -
FACOAL161: Fatty-Acid- Coenzyme A Ligase (Hexadecenoate) | ATP + CoA + Hexadecenoate (n-C16:1) <-> AMP + Hexadecenoyl-CoA (n-C16:1CoA) + Diphosphate | cytosol | - | EFKG_RS06610 | -
FACOAL180i: C180 Fatty Acid Activation | ATP + CoA + octadecanoate (n-C18:0) -> AMP + Diphosphate + Stearoyl-CoA (n-C18:0CoA) | cytosol | 6.2.1.3 | EFKG_RS06610 | -
FACOAL181i: C181 Fatty Acid Activation | ATP + CoA + octadecenoate (n-C18:1) -> AMP + Octadecenoyl-CoA (n-C18:1CoA) + Diphosphate | cytosol | 6.2.1.3 | EFKG_RS06610 | -
FACOALAI15: fatty-acid--CoA ligase (ANTEISO15) | ATP + CoA + Fatty acid (Anteiso-C15:0) <-> fa4coa,Anteiso-C15:0 CoA Anteisopentadecanoyl-CoA + AMP + Diphosphate | cytosol | 6.2.1.3 | EFKG_RS06610 | -
FACOALAI17: fatty-acid--CoA ligase (ANTEISO17) | ATP + CoA + Fatty acid (Anteiso-C17:0) <-> fa12coa,Anteiso-C17:0 CoA Anteisoheptadecanoyl-CoA + AMP + Diphosphate | cytosol | 6.2.1.3 | EFKG_RS06610 | -
FACOALI14: fatty-acid--CoA ligase (ISO14) | ATP + CoA + Fatty acid (Iso-C14:0) <-> AMP + fa1coa,Iso-C14:0 CoA Isotetradecanoyl-CoA + Diphosphate | cytosol | 6.2.1.3 | EFKG_RS06610 | -
FACOALI15: fatty-acid--CoA ligase (ISO15) | ATP + CoA + Fatty acid (Iso-C15:0) <-> AMP + fa3coa,Iso-C15:0 CoA Isopentadecanoyl-CoA + Diphosphate | cytosol | 6.2.1.3 | EFKG_RS06610 | -
FACOALI16: fatty-acid--CoA ligase (ISO16) | ATP + CoA + Fatty acid (iso-C16:0) <-> AMP + fa6coa,Iso-C16:0 CoA Isohexadecanoyl-CoA + Diphosphate | cytosol | 6.2.1.3 | EFKG_RS06610 | -
FACOALI17: fatty-acid--CoA ligase (ISO17) | ATP + CoA + Fatty acid (Iso-C17:0) <-> AMP + fa11coa, Iso-C17:0 CoA Isoheptadecanoyl-CoA + Diphosphate | cytosol | 6.2.1.3 | EFKG_RS06610 | -
KAS14: beta-ketoacyl-ACP synthase | Acetyl-ACP + H+ + Malonyl-[acyl-carrier protein] -> acyl carrier protein + Acetoacetyl-ACP + CO2 | cytosol | 2.3.1.41 | (EFKG_RS06070 or EFKG_RS10015) and EFKG_RS09990 | -
3OAR40: 3-oxoacyl-[acyl-carrier-protein] reductase (n-C4:0) | Acetoacetyl-ACP + H+ + NADPH <-> (3R)-3-Hydroxyacyl-[acyl-carrier protein] + NADP+ | cytosol | 1.1.1.100 | EFKG_RS10010 | -
3HAD40: 3-hydroxyacyl-[acyl-carrier-protein] dehydratase (n-C4:0) | (3R)-3-Hydroxyacyl-[acyl-carrier protein] -> But-2-enoyl-[acyl-carrier protein] + H2O | cytosol | 4.2.1.59 | - | -
EAR40x: enoyl-[acyl-carrier-protein] reductase (NADH) (n-C4:0) | But-2-enoyl-[acyl-carrier protein] + H+ + NADH -> Butyryl-ACP (n-C4:0ACP) + NAD+ | cytosol | 1.3.1.9 | EFKG_RS06065 | -
3OAS60: 3-oxoacyl-[acyl-carrier-protein] synthase (n-C6:0) | Butyryl-ACP (n-C4:0ACP) + H+ + Malonyl-[acyl-carrier protein] -> 3-Oxohexanoyl-[acyl-carrier protein] + acyl carrier protein + CO2 | cytosol | 2.3.1.41 | EFKG_RS09990 and (EFKG_RS06070 or EFKG_RS10015) | -
3OAR60: 3-oxoacyl-[acyl-carrier-protein] reductase (n-C6:0) | 3-Oxohexanoyl-[acyl-carrier protein] + H+ + NADPH <-> (R)-3-Hydroxyhexanoyl-[acyl-carrier protein] + NADP+ | cytosol | 1.1.1.100 | EFKG_RS10010 | -
3HAD60: 3-hydroxyacyl-[acyl-carrier-protein] dehydratase (n-C6:0) | (R)-3-Hydroxyhexanoyl-[acyl-carrier protein] -> H2O + trans-Hex-2-enoyl-[acyl-carrier protein] | cytosol | 4.2.1.59 | - | -
EAR60x: enoyl-[acyl-carrier-protein] reductase (NADH) (n-C6:0) | H+ + NADH + trans-Hex-2-enoyl-[acyl-carrier protein] -> Hexanoyl-ACP (n-C6:0ACP) + NAD+ | cytosol | 1.3.1.9 | EFKG_RS06065 | -
3OAS80: 3-oxoacyl-[acyl-carrier-protein] synthase (n-C8:0) | H+ + Hexanoyl-ACP (n-C6:0ACP) + Malonyl-[acyl-carrier protein] -> 3-Oxooctanoyl-[acyl-carrier protein] + acyl carrier protein + CO2 | cytosol | 2.3.1.41 | (EFKG_RS06070 or EFKG_RS10015) and EFKG_RS09990 | -
3OAR80: 3-oxoacyl-[acyl-carrier-protein] reductase (n-C8:0) | 3-Oxooctanoyl-[acyl-carrier protein] + H+ + NADPH <-> (R)-3-Hydroxyoctanoyl-[acyl-carrier protein] + NADP+ | cytosol | 1.1.1.100 | EFKG_RS10010 | -
3HAD80: 3-hydroxyacyl-[acyl-carrier-protein] dehydratase (n-C8:0) | (R)-3-Hydroxyoctanoyl-[acyl-carrier protein] -> H2O + trans-Oct-2-enoyl-[acyl-carrier protein] | cytosol | 4.2.1.59 | - | -
EAR80x: enoyl-[acyl-carrier-protein] reductase (NADH) (n-C8:0) | H+ + NADH + trans-Oct-2-enoyl-[acyl-carrier protein] -> NAD+ + Octanoyl-ACP (n-C8:0ACP) | cytosol | 1.3.1.9 | EFKG_RS06065 | -
3OAS100: 3-oxoacyl-[acyl-carrier-protein] synthase (n-C10:0) | H+ + Malonyl-[acyl-carrier protein] + Octanoyl-ACP (n-C8:0ACP) -> 3-Oxodecanoyl-[acyl-carrier protein] + acyl carrier protein + CO2 | cytosol | 2.3.1.41 | (EFKG_RS10015 or EFKG_RS06070) and EFKG_RS09990 | -
3OAR100: 3-oxoacyl-[acyl-carrier-protein] reductase (n-C10:0) | 3-Oxodecanoyl-[acyl-carrier protein] + H+ + NADPH <-> (R)-3-Hydroxydecanoyl-[acyl-carrier protein] + NADP+ | cytosol | 1.1.1.100 | EFKG_RS10010 | -
3HAD100: 3-hydroxyacyl-[acyl-carrier-protein] dehydratase (n-C10:0) | (R)-3-Hydroxydecanoyl-[acyl-carrier protein] -> H2O + trans-Dec-2-enoyl-[acyl-carrier protein] | cytosol | 4.2.1.59 | - | -
EAR100x: enoyl-[acyl-carrier-protein] reductase (NADH) (n-C10:0) | H+ + NADH + trans-Dec-2-enoyl-[acyl-carrier protein] -> Decanoyl-ACP (n-C10:0ACP) + NAD+ | cytosol | 1.3.1.9 | EFKG_RS06065 | -
3OAS120: 3-oxoacyl-[acyl-carrier-protein] synthase (n-C12:0) | Decanoyl-ACP (n-C10:0ACP) + H+ + Malonyl-[acyl-carrier protein] -> 3-Oxododecanoyl-[acyl-carrier protein] + acyl carrier protein + CO2 | cytosol | 2.3.1.41 | EFKG_RS09990 and (EFKG_RS06070 or EFKG_RS10015) | -
3OAR120: 3-oxoacyl-[acyl-carrier-protein] reductase (n-C12:0) | 3-Oxododecanoyl-[acyl-carrier protein] + H+ + NADPH <-> (R)-3-Hydroxydodecanoyl-[acyl-carrier protein] + NADP+ | cytosol | 1.1.1.100 | EFKG_RS10010 | -
3HAD120: 3-hydroxyacyl-[acyl-carrier-protein] dehydratase (n-C12:0) | (R)-3-Hydroxydodecanoyl-[acyl-carrier protein] -> H2O + trans-Dodec-2-enoyl-[acyl-carrier protein] | cytosol | 4.2.1.59 | - | -
EAR120x: enoyl-[acyl-carrier-protein] reductase (NADH) (n-C12:0) | H+ + NADH + trans-Dodec-2-enoyl-[acyl-carrier protein] -> Dodecanoyl-ACP (n-C12:0ACP) + NAD+ | cytosol | 1.3.1.9 | EFKG_RS06065 | -
3OAS140: 3-oxoacyl-[acyl-carrier-protein] synthase (n-C14:0) | Dodecanoyl-ACP (n-C12:0ACP) + H+ + Malonyl-[acyl-carrier protein] -> 3-Oxotetradecanoyl-[acyl-carrier protein] + acyl carrier protein + CO2 | cytosol | 2.3.1.41 | (EFKG_RS10015 or EFKG_RS06070) and EFKG_RS09990 | -
3OAR140: 3-oxoacyl-[acyl-carrier-protein] reductase (n-C14:0) | 3-Oxotetradecanoyl-[acyl-carrier protein] + H+ + NADPH <-> (R)-3-Hydroxytetradecanoyl-[acyl-carrier protein] + NADP+ | cytosol | 1.1.1.100 | EFKG_RS10010 | -
3HAD140: 3-hydroxyacyl-[acyl-carrier-protein] dehydratase (n-C14:0) | (R)-3-Hydroxytetradecanoyl-[acyl-carrier protein] -> H2O + trans-Tetradec-2-enoyl-[acyl-carrier protein] | cytosol | 4.2.1.59 | - | -
EAR140x: enoyl-[acyl-carrier-protein] reductase (NADH) (n-C14:0) | H+ + NADH + trans-Tetradec-2-enoyl-[acyl-carrier protein] -> Myristoyl-ACP (n-C14:0ACP) + NAD+ | cytosol | 1.3.1.9 | EFKG_RS06065 | -
3OAS160: 3-oxoacyl-[acyl-carrier-protein] synthase (n-C16:0) | H+ + Malonyl-[acyl-carrier protein] + Myristoyl-ACP (n-C14:0ACP) -> 3-Oxohexadecanoyl-[acyl-carrier protein] + acyl carrier protein + CO2 | cytosol | 2.3.1.41 | EFKG_RS09990 and (EFKG_RS06070 or EFKG_RS10015) | -
3OAR160: 3-oxoacyl-[acyl-carrier-protein] reductase (n-C16:0) | 3-Oxohexadecanoyl-[acyl-carrier protein] + H+ + NADPH <-> R-3-hydroxypalmitoyl-[acyl-carrier protein] + NADP+ | cytosol | 1.1.1.100 | EFKG_RS10010 | -
3HAD160: 3-hydroxyacyl-[acyl-carrier-protein] dehydratase (n-C16:0) | R-3-hydroxypalmitoyl-[acyl-carrier protein] -> H2O + trans-Hexadec-2-enoyl-[acyl-carrier protein] | cytosol | 4.2.1.59 | - | -
EAR160x: enoyl-[acyl-carrier-protein] reductase (NADH) (n-C16:0) | H+ + NADH + trans-Hexadec-2-enoyl-[acyl-carrier protein] -> NAD+ + Palmitoyl-ACP (n-C16:0ACP) | cytosol | 1.3.1.9 | EFKG_RS06065 | -
3OAS180: 3-oxoacyl-[acyl-carrier-protein] synthase (n-C18:0) | H+ + Malonyl-[acyl-carrier protein] + Palmitoyl-ACP (n-C16:0ACP) -> 3-Oxooctadecanoyl-[acyl-carrier protein] + acyl carrier protein + CO2 | cytosol | 2.3.1.41 | (EFKG_RS10015 or EFKG_RS06070) and EFKG_RS09990 | -
3OAR180: 3-oxoacyl-[acyl-carrier-protein] reductase (n-C18:0) | 3-Oxooctadecanoyl-[acyl-carrier protein] + H+ + NADPH <-> (R)-3-Hydroxyoctadecanoyl-[acyl-carrier protein] + NADP+ | cytosol | 1.1.1.100 | EFKG_RS10010 | -
3HAD180: 3-hydroxyacyl-[acyl-carrier-protein] dehydratase (n-C18:0) | (R)-3-Hydroxyoctadecanoyl-[acyl-carrier protein] -> H2O + trans-octadec-2-enoyl-[acyl-carrier protein] | cytosol | 4.2.1.59 | - | -
EAR180x: enoyl-[acyl-carrier-protein] reductase (NADH) (n-C18:0) | H+ + NADH + trans-octadec-2-enoyl-[acyl-carrier protein] -> NAD+ + Octadecanoyl-ACP (n-C18:0ACP) | cytosol | 1.3.1.9 | EFKG_RS06065 | -